model (rangel10/tesis-repo): Threonine and Lysine Metabolism
Organism: Saccharomyces cerevisiae S288C
19 reactions and 12 genes.

- L-Allo-threonine + NADP+ ⇌ L-2-Amino-3-oxobutanoate + H+ + NADPH in the cytosol. L-allo-threonine dehydrogenase (EC 1.1.1.381), encoded by ORA1 [YMR226C].
- L-2-Amino-3-oxobutanoate + H+ → Aminoacetone + CO2 in the cytosol. L-2-amino-3-oxobutanoate decarboxylation (spontaneous) (EC 1.1.1.381), no gene assigned.
- L-2-Amino-3-oxobutanoate + CoA → Acetyl-CoA + Glycine in the cytosol. Glycine C-acetyltransferase (EC 2.3.1.29, 2.3.1.37), no gene assigned.
- H2O + O-Phospho-4-hydroxy-L-threonine → 4-Hydroxy-L-threonine + Phosphate in the cytosol. 4-Hydroxy-L-threonine synthase (EC 4.2.3, 4.2.3.1), encoded by THR4 [YCR053W].
- 2 Oxoadipate + L-Glutamate ⇌ L 2 Aminoadipate + 2-Oxoglutarate in the cytosol. 2 aminoadipate transaminase (EC 2.6.1.39), no gene assigned.
- L 2 Aminoadipate + ATP + H+ + NADPH → L 2 Aminoadipate 6 semialdehyde + AMP + Diphosphate + NADP+ in the cytosol. L aminoadipate semialdehyde dehydrogenase  NADPH (EC 1.2.1.95, 1.2.1.), encoded by LYS2 [YBR115C] and LYS5 [YGL154C].
- L 2 Aminoadipate 6 semialdehyde + L-Glutamate + H+ + NADPH ⇌ H2O + NADP+ + L Saccharopine in the cytosol. Saccharopine dehydrogenase  NADP  L glutamate forming (EC 1.5.1.10, 1.5.1.9), encoded by LYS9 [YNR050C].
- H2O + NAD+ + L Saccharopine ⇌ 2-Oxoglutarate + H+ + L-Lysine + NADH in the cytosol. Saccharopine dehydrogenase  NAD  L lysine forming (EC 1.5.1.7), encoded by LYS1 [YIR034C].
- L 2 Aminoadipate + ATP + H+ + NADH → L 2 Aminoadipate 6 semialdehyde + AMP + NAD+ + Diphosphate in the cytosol. L aminoadipate semialdehyde dehydrogenase  NADH (EC 1.2.1.31), encoded by LYS2 [YBR115C] and LYS5 [YGL154C].
- 2 Hydroxybutane 1 2 4 tricarboxylate ⇌ But 1 ene 1 2 4 tricarboxylate + H2O in the mitochondrion. 2 methylcitrate dehydratase  mitochondrial, no gene assigned.
- But 1 ene 1 2 4 tricarboxylate + H2O ⇌ Homoisocitrate in the mitochondrion. Homoacontinate hydratase  mitochondrial (EC 4.2.1.114, 4.2.1.36), encoded by LYS4 [YDR234W].
- Homoisocitrate + NAD+ ⇌ H+ + NADH + Oxaloglutarate in the mitochondrion. Homoisocitrate dehydrogenase (EC 1.1.1.155, 1.1.1.286, 1.1.1.87), encoded by LYS12 [YIL094C].
- H+ + Oxaloglutarate ⇌ 2 Oxoadipate + CO2 in the mitochondrion. Non enzymatic reaction (EC 1.1.1.286, 1.1.1.87), no gene assigned.
- L-Allo-threonine → Acetaldehyde + Glycine in the cytosol. L-allo-Threonine Aldolase, encoded by GLY1 [YEL046C].
- L-Threonine → 2-Oxobutanoate + Ammonium in the mitochondrion. L threonine deaminase  mitochondrial (EC 4.3.1.19), encoded by ILV1 [YER086W].
- 2-Oxobutanoate + CoA + NAD+ → CO2 + Propanoyl-CoA + NADH in the mitochondrion. 2 Oxobutanoate dehydrogenase, no gene assigned.
- H2O + O-Phospho-L-homoserine → Phosphate + L-Threonine in the cytosol. Threonine synthase (EC 4.2.3.1), encoded by THR4 [YCR053W].
- L-Threonine → Acetaldehyde + Glycine in the cytosol. Threonine aldolase (EC 4.1.2.48, 4.1.2.5), encoded by GLY1 [YEL046C].
- L-Threonine → 2-Oxobutanoate + Ammonium in the cytosol. L-threonine deaminase (EC 4.3.1.19), encoded by CHA1 [YCL064C] or SRY1 [YKL218C].